TBhypo680 (joshamilton/Hamilton_acI_2017): Streptomycin biosynthesis
Organism: an organism or community that the file does not name
3 reactions and 3 genes.
The model file names no subsystems; reactions are grouped by the subsystem or pathway that their identifiers have in BiGG, VMH, KEGG or MetaCyc, so a group may be only a fragment of its pathway.

1. 1D-myo-Inositol 3-phosphate phosphahydrolase (rxn00883_c), EC 3.1.3.25
   Inositol 3-phosphate -> L-Inositol  (cytosol)
   Genes: TBhypo680_CDS_1706

2. myo-Inositol:NAD+ 2-oxidoreductase (rxn00879_c), EC 1.1.1.18
   L-Inositol <-> 2-Inosose  (cytosol)
   Genes: TBhypo680_CDS_1401

3. ATP:D-glucose 6-phosphotransferase (rxn00216_c), EC 2.7.1.1, 2.7.1.2
   D-Glucose <-> D-glucose-6-phosphate  (cytosol)
   Genes: TBhypo680_CDS_2568